# Vancomycin resistance - Helicobacter pylori oki102
KEGG pathway hpyb01502
Organism: Helicobacter pylori oki102 (Prokaryotes > Bacteria > Campylobacterota > Helicobacter)
Genes are placed on KEGG's reference pathway by orthology. The organism may not use every step.
Class: Human Diseases > Drug resistance: antimicrobial

[Genes]
* HPOKI102_03365: D-alanine--D-alanine ligase [K01921; EC 6.3.2.4]
* HPOKI102_04910: alanine racemase [K01775; EC 5.1.1.1]
* HPOKI102_03355: UDP-MurNac-pentapeptide presynthetase MurF [K01929; EC 6.3.2.10]
* HPOKI102_04550: phospho-N-acetylmuramoyl-pentapeptide-transferase [K01000; EC 2.7.8.13]
* HPOKI102_06090: UDP-diphospho-muramoylpentapeptide beta-N-acetylglucosaminyltransferase [K02563; EC 2.4.1.227]
